Gut microbiome atlas model msp_0003: genome-scale metabolic model of Bacteroides cellulosilyticus (metagenomic species pangenome msp_0003)
An automatically built model of a metagenomic species pangenome from the Human Gut Microbiome Atlas. It has no gene rules.

The model has 2367 reactions, 2222 metabolites and 0 genes. Metabolites by compartment: cytosol 2053, boundary 163, extracellular 5, extracellularC 1.
The model file names no subsystems; reactions are grouped by the subsystem or pathway that their identifiers have in BiGG, VMH, KEGG or MetaCyc, so a group may be only a fragment of its pathway.

Subsystems (reactions, genes):
- Reactions with no subsystem: 692, 0
- Transport: 181, 0
- Exchange and demand reactions: 153, 0
- Purine metabolism: 87, 0
- Pyrimidine metabolism: 60, 0
- Porphyrin and chlorophyll metabolism: 47, 0
- Fatty acid biosynthesis: 46, 0
- Arginine and proline metabolism: 37, 0
- Amino sugar and nucleotide sugar metabolism: 34, 0
- Cysteine and methionine metabolism: 30, 0
- Pentose and glucuronate interconversions: 30, 0
- Starch and sucrose metabolism: 28, 0
- Glycine, serine and threonine metabolism: 28, 0
- Glycolysis / Gluconeogenesis: 26, 0
- Galactose metabolism: 25, 0
- Alanine, aspartate and glutamate metabolism: 24, 0
- Glycerophospholipid metabolism: 24, 0
- Pentose phosphate pathway: 24, 0
- Nicotinate and nicotinamide metabolism: 21, 0
- Ubiquinone and other terpenoid-quinone biosynthesis: 21, 0
- Metabolism of xenobiotics by cytochrome P450: 20, 0
- Valine, leucine and isoleucine degradation: 19, 0
- Phenylalanine, tyrosine and tryptophan biosynthesis: 18, 0
- Glycerolipid metabolism: 18, 0
- Fructose and mannose metabolism: 18, 0
- Steroid hormone biosynthesis: 18, 0
- Aminoacyl-tRNA biosynthesis: 18, 0
- Lysine biosynthesis: 17, 0
- Folate biosynthesis: 17, 0
- Propanoate metabolism: 17, 0
- One carbon pool by folate: 17, 0
- Histidine metabolism: 17, 0
- Terpenoid backbone biosynthesis: 17, 0
- Glyoxylate and dicarboxylate metabolism: 16, 0
- Pyruvate metabolism: 15, 0
- Pantothenate and CoA biosynthesis: 14, 0
- Vitamin B6 metabolism: 14, 0
- Valine, leucine and isoleucine biosynthesis: 14, 0
- Butanoate metabolism: 14, 0
- Lipopolysaccharide biosynthesis: 14, 0
- Peptidoglycan biosynthesis: 14, 0
- Phenylalanine metabolism: 13, 0
- Citrate cycle (TCA cycle): 13, 0
- Fatty Acid Degradation: 12, 0
- Thiamine metabolism: 12, 0
- Drug metabolism - other enzymes: 12, 0
- Riboflavin metabolism: 11, 0
- Methane metabolism: 10, 0
- Tryptophan metabolism: 10, 0
- Glutathione metabolism: 8, 0
- Nitrogen metabolism: 8, 0
- beta-Alanine metabolism: 8, 0
- Streptomycin biosynthesis: 8, 0
- Fatty acid elongation: 8, 0
- Inositol phosphate metabolism: 8, 0
- Primary bile acid biosynthesis: 8, 0
- Benzoate degradation: 7, 0
- Sulfur metabolism: 7, 0
- Cyanoamino acid metabolism: 7, 0
- Xylene degradation: 7, 0
- Taurine and hypotaurine metabolism: 6, 0
- Lysine degradation: 6, 0
- Phosphonate and phosphinate metabolism: 6, 0
- Aminobenzoate degradation: 6, 0
- Sphingolipid metabolism: 6, 0
- Polyketide sugar unit biosynthesis: 6, 0
- Ascorbate and aldarate metabolism: 6, 0
- alpha-Linolenic acid metabolism: 6, 0
- Biotin metabolism: 5, 0
- Retinol metabolism: 5, 0
- C5-Branched dibasic acid metabolism: 5, 0
- Selenocompound metabolism: 5, 0
- Chloroalkane and chloroalkene degradation: 5, 0
- Drug metabolism - cytochrome P450: 5, 0
- D-Glutamine and D-glutamate metabolism: 4, 0
- Tyrosine metabolism: 4, 0
- Caprolactam degradation: 4, 0
- Phenylpropanoid biosynthesis: 4, 0
- Steroid biosynthesis: 4, 0
- Ether lipid metabolism: 4, 0
- Lipoic acid metabolism: 4, 0
- Geraniol degradation: 4, 0
- Fluorobenzoate degradation: 4, 0
- Tropane, piperidine and pyridine alkaloid biosynthesis: 3, 0
- D-Alanine metabolism: 3, 0
- Synthesis and degradation of ketone bodies: 3, 0
- Styrene degradation: 3, 0
- Limonene and pinene degradation: 3, 0
- Arachidonic acid metabolism: 3, 0
- Nitrotoluene degradation: 3, 0
- Carbon fixation in photosynthetic organisms: 2, 0
- Biosynthesis of siderophore group nonribosomal peptides: 2, 0
- L-idonate degradation: 2, 0
- Penicillin and cephalosporin biosynthesis: 2, 0
- enterobacterial common antigen biosynthesis: 2, 0
- Biosynthesis of 12-, 14- and 16-membered macrolides: 2, 0
- Atrazine degradation: 2, 0
- Butirosin and neomycin biosynthesis: 2, 0
- Biosynthesis of ansamycins: 2, 0
- Naphthalene degradation: 2, 0
- adenosylcobalamin biosynthesis II (aerobic): 2, 0
- glycine betaine biosynthesis IV (from glycine): 2, 0
- tetrahydropteridine recycling: 2, 0
- Glycosphingolipid biosynthesis - ganglio series: 2, 0
- Brassinosteroid biosynthesis: 2, 0
- superpathway of fatty acid biosynthesis II (plant): 2, 0
- (aminomethyl)phosphonate degradation: 1, 0
- nylon-6 oligomer degradation: 1, 0
- pyruvate fermentation to acetate and lactate I: 1, 0
- superoxide radicals degradation: 1, 0
- glucose and glucose-1-phosphate degradation: 1, 0
- Carbon fixation pathways in prokaryotes: 1, 0
- superpathway of chorismate metabolism: 1, 0
- S-methyl-5-thio-alpha-D-ribose 1-phosphate degradation II: 1, 0
- pentose phosphate pathway (oxidative branch) I: 1, 0
- sorbitol biosynthesis II: 1, 0
- beta-alanine biosynthesis II: 1, 0
- glycerol degradation V: 1, 0
- choline-O-sulfate degradation: 1, 0
- superpathway of (Kdo)2-lipid A biosynthesis: 1, 0
- succinoglycan biosynthesis: 1, 0
- D-arabinose degradation II: 1, 0
- Toluene degradation: 1, 0
- sedoheptulose bisphosphate bypass: 1, 0
- homospermidine biosynthesis: 1, 0
- L-lysine biosynthesis I: 1, 0
- glycocholate metabolism (bacteria): 1, 0
- phenylmercury acetate degradation: 1, 0
- Furfural degradation: 1, 0
- methylglyoxal degradation VI: 1, 0
- L-cysteine degradation III: 1, 0
- superpathway of seleno-compound metabolism: 1, 0
- arachidonate metabolites biosynthesis: 1, 0
- oleate beta-oxidation (isomerase-dependent, yeast): 1, 0
- D-Arginine and D-ornithine metabolism: 1, 0
- lactose degradation II: 1, 0
- Polycyclic aromatic hydrocarbon degradation: 1, 0
- Chlorocyclohexane and chlorobenzene degradation: 1, 0
- poly(ribitol phosphate) wall teichoic acid biosynthesis I (B. subtilis): 1, 0
- unsaturated, even numbered fatty acid beta-oxidation: 1, 0
- Isoflavonoid biosynthesis: 1, 0
- Biosynthesis of vancomycin group antibiotics: 1, 0
- colanic acid building blocks biosynthesis: 1, 0
- formaldehyde oxidation II (glutathione-dependent): 1, 0
- kojibiose degradation: 1, 0
- long-chain fatty acid activation: 1, 0
- N-Glycan biosynthesis: 1, 0
- Salmonella enterica serotype O:4 O antigen biosynthesis (group B1): 1, 0
- UREA CYCLE: 1, 0
- vancomycin resistance I: 1, 0
- Biosynthesis of unsaturated fatty acids: 1, 0
- heptadecane biosynthesis: 1, 0
- 9-decynoate biosynthesis: 1, 0
- superpathway of cytosolic glycolysis (plants), pyruvate dehydrogenase and TCA cycle: 1, 0
- palmitate biosynthesis I (animals and fungi): 1, 0
- superpathway of branched chain amino acid biosynthesis: 1, 0
- spermine and spermidine degradation I: 1, 0
- superpathway of phospholipid biosynthesis I (bacteria): 1, 0
- fructoselysine and psicoselysine degradation: 1, 0
- Flavone and flavonol biosynthesis: 1, 0
- 1,5-anhydrofructose degradation: 1, 0
- sulfide oxidation III (persulfide dioxygenase): 1, 0
- ketogluconate metabolism: 1, 0
- ATP biosynthesis: 1, 0
- L-leucine degradation I: 1, 0

Biomass reaction Biomass_Bacteria: 54.613 H2O + 59.98 ATP + 0.001787 NAD + 4.5e-05 NADH + 0.000335 NADPH + 0.000112 NADP + 0.000168 CoA + 0.01128 NH3 + 0.000223 FAD + 0.000223 Pyridoxal phosphate + 0.000223 S-Adenosyl-L-methionine + 0.000279 Acetyl-CoA + 0.2557 L-Glutamate + 0.000223 Heme + 0.003008 Mn2+ + 0.5953 Glycine + 0.003008 Zn2+ + 0.4991 L-Alanine + 0.2091 GTP + 0.3334 L-Lysine + 0.2342 L-Aspartate + 0.000223 GSH + 0.00376 Sulfate + 0.2874 L-Arginine + 0.1298 CTP + 0.2557 L-Glutamine + 0.2097 L-Serine + 0.000223 TPP + 0.003008 Cu2+ + 0.1493 L-Methionine + 0.1401 UTP + 0.004512 Ca2+ + 0.05523 L-Tryptophan + 0.18 L-Phenylalanine + 0.134 L-Tyrosine + 3.1e-05 Malonyl-CoA + 9.8e-05 Succinyl-CoA + 0.08899 L-Cysteine + 0.000223 Tetrahydrofolate + 0.004512 Cl- + 0.4378 L-Leucine + 0.02481 dATP + 0.03327 Putrescine + 0.0921 L-Histidine + 0.000223 5-10-Methylenetetrahydrofolate + 0.2148 L-Proline + 0.2342 L-Asparagine + 0.003008 Co2+ + 0.4119 L-Valine + 0.2465 L-Threonine + 0.000223 10-Formyltetrahydrofolate + 0.000223 Chorismate + 0.000223 Riboflavin + 0.02561 dGTP + 0.007519 Mg + 0.006744 Spermidine + 0.2823 L-Isoleucine + 0.000223 5-Methyltetrahydrofolate + 0.02561 dCTP + 0.02481 TTP + 0.000223 Siroheme + 5.5e-05 Bactoprenyl diphosphate + 0.006767 Fe2+ + 0.006767 fe3 + 0.001345 two linked disacharide tripeptide murein units (uncrosslinked, middle of chain) + 0.000605 two disacharide linked murein units, tripeptide crosslinked tetrapeptide (A2pm->D-ala) (middle of chain) + 0.005381 two linked disacharide tetrapeptide murein units (uncrosslinked, middle of chain) + 0.005448 two disacharide linked murein units, tetrapeptide corsslinked tetrapeptide (A2pm->D-ala) (middle of chain) + 0.000673 three disacharide linked murein units (tetrapeptide crosslinked tetrapeptide (A2pm->D-ala) & tetrapeptide corsslinked tetrapeptide (A2pm->D-ala)) (middle of chain) => 59.81 ADP + 58.8062 Phosphate + 0.7498 PPi + 59.81 H+ + Biomass